Valine, leucine and isoleucine degradation in Gardnerella vaginalis
Subsystem of 2702.502 (emmamglass/bacterialvaginosis_interactions), a genome-scale metabolic model of Gardnerella vaginalis. It holds 3 reactions and 1 gene.
The model file names no subsystems; reactions are grouped by the subsystem or pathway that their identifiers have in BiGG, VMH, KEGG or MetaCyc, so a group may be only a fragment of its pathway.
Gene identifiers with a prefix, such as gva:HMPREF0424_0858, appear to be sequence matches in KEGG and can belong to other species.

reaction | equation | compartment | EC | gene rule | PMID
rxn38055_c: Valine Transaminase | 2-Oxoglutarate + L-Valine <=> 3-Methyl-2-oxobutanoate + L-Glutamate | cytosol | 2.6.1.42, 2.6.1.6 | gva:HMPREF0424_0858 | -
rxn38053_c: Isoleucine Transaminase | L-Isoleucine + 2-Oxoglutarate <=> 3MOP + L-Glutamate | cytosol | 2.6.1.42 | gva:HMPREF0424_0858 | -
rxn38054_c: BRANCHED-CHAINAMINOTRANSFERLEU-RXN | L-Leucine + 2-Oxoglutarate <=> 4MOP + L-Glutamate | cytosol | 2.6.1.42, 2.6.1.6, 2.6.1.67 | gva:HMPREF0424_0858 | -